A KEGG organism pathway
Organism: Methylobacillus flagellatus (Prokaryotes > Bacteria > Betaproteobacteria > Methylobacillus) (part 3 of 6)
Genes are placed on KEGG's reference pathway by orthology. The organism may not use every step.

## Reaction sequence 33
1. 3-Methyl-2-oxobutanoic acid + Acetyl-CoA <=> alpha-Isopropylmalate. alpha-Isopropylmalate + CoA <=> Acetyl-CoA + 3-Methyl-2-oxobutanoic acid + H2O (R01213, EC 2.3.3.13). Catalysed by 2-isopropylmalate synthase: Mfla_0517, Mfla_0748.
2. alpha-Isopropylmalate => (2R,3S)-3-Isopropylmalate. alpha-Isopropylmalate <=> 2-Isopropylmaleate + H2O (R03968, EC 4.2.1.33). Catalysed by 3-isopropylmalate/(R)-2-methylmalate dehydratase large subunit: Mfla_1705; 3-isopropylmalate/(R)-2-methylmalate dehydratase small subunit: Mfla_1704. Then: (2R,3S)-3-Isopropylmalate <=> 2-Isopropylmaleate + H2O (R04001, EC 4.2.1.33). Catalysed by 3-isopropylmalate/(R)-2-methylmalate dehydratase large subunit: Mfla_1705; 3-isopropylmalate/(R)-2-methylmalate dehydratase small subunit: Mfla_1704.
3. (2R,3S)-3-Isopropylmalate <=> 4-Methyl-2-oxopentanoate. (2R,3S)-3-Isopropylmalate + NAD+ <=> (2S)-2-Isopropyl-3-oxosuccinate + NADH + H+ (R04426, EC 1.1.1.85). Catalysed by 3-isopropylmalate dehydrogenase: Mfla_1703. Then: 4-Methyl-2-oxopentanoate + CO2 <=> (2S)-2-Isopropyl-3-oxosuccinate (R01652). Non-enzymatic.

## Reaction sequence 34 (genes listed for only part of it)
1. Acetyl-CoA <=> Malonyl-CoA. ATP + Acetyl-CoA + HCO3- <=> ADP + Orthophosphate + Malonyl-CoA (R00742, EC 6.4.1.2). Catalysed by acetyl-CoA carboxylase, biotin carboxylase subunit: Mfla_0024; acetyl-CoA carboxylase carboxyl transferase subunit alpha: Mfla_1248; acetyl-CoA carboxylase carboxyl transferase subunit beta: Mfla_1696; acetyl-CoA carboxylase biotin carboxyl carrier protein: Mfla_0025.
2. Malonyl-CoA <=> Malonyl-[acyl-carrier protein]. Malonyl-CoA + Acyl-carrier protein <=> CoA + Malonyl-[acyl-carrier protein] (R01626, EC 2.3.1.39). Catalysed by [acyl-carrier-protein] S-malonyltransferase: Mfla_1506.
3. From the substrate of step 1: Acetyl-CoA <=> Acetyl-[acyl-carrier protein]. Reaction R01624. No gene is listed for this step.
4. Acetyl-[acyl-carrier protein] + Malonyl-[acyl-carrier protein] <=> Acetoacetyl-[acp]. Reaction R04355 (Mfla_1893, Mfla_1503), as in step 1 of reaction sequence 1.
Alternative to steps 3-4: Acetyl-CoA + Malonyl-[acyl-carrier protein] <=> Acetoacetyl-[acp]. Acetyl-CoA + Malonyl-[acyl-carrier protein] <=> Acetoacetyl-[acp] + CoA + CO2 (R10707, EC 2.3.1.180). Catalysed by 3-oxoacyl-[acyl-carrier-protein] synthase III: Mfla_1507, Mfla_2642.

## Reaction sequence 35
1. D-Glucose 1-phosphate <=> dTDP-glucose. dTTP + D-Glucose 1-phosphate <=> Diphosphate + dTDP-glucose (R02328, EC 2.7.7.24). Catalysed by glucose-1-phosphate thymidylyltransferase: Mfla_2009.
2. dTDP-glucose <=> dTDP-4-oxo-6-deoxy-D-glucose. dTDP-glucose <=> dTDP-4-oxo-6-deoxy-D-glucose + H2O (R06513, EC 4.2.1.46). Catalysed by dTDP-glucose 4,6-dehydratase: Mfla_2008.
3. dTDP-4-oxo-6-deoxy-D-glucose <=> dTDP-4-dehydro-beta-L-rhamnose (R06514, EC 5.1.3.13). Catalysed by dTDP-4-dehydrorhamnose 3,5-epimerase: Mfla_2010.
4. dTDP-4-dehydro-beta-L-rhamnose <=> dTDP-L-rhamnose. dTDP-L-rhamnose + NADP+ <=> dTDP-4-dehydro-beta-L-rhamnose + NADPH + H+ (R02777, EC 1.1.1.133). Catalysed by dTDP-4-dehydrorhamnose reductase: Mfla_2011.

## Reaction sequence 36
1. Octanoyl-[acp] <=> [Lipoyl-carrier protein E2]-N6-octanoyl-L-lysine. Octanoyl-[acp] + Lipoyl-carrier protein E2 <=> [Lipoyl-carrier protein E2]-N6-octanoyl-L-lysine + Acyl-carrier protein (R12427, EC 2.3.1.181). Catalysed by lipoyl(octanoyl) transferase: Mfla_2500.
2. [Lipoyl-carrier protein E2]-N6-octanoyl-L-lysine <=> Enzyme N6-(dihydrolipoyl)lysine. [Lipoyl-carrier protein E2]-N6-octanoyl-L-lysine + [Fe-S] cluster scaffold protein carrying a [4Fe-4S]2+ cluster + 2 S-Adenosyl-L-methionine + 2 Reduced [2Fe-2S] ferredoxin + 8 H+ <=> Enzyme N6-(dihydrolipoyl)lysine + [Fe-S] cluster scaffold protein + 2 Hydrogen sulfide + 4 Fe2+ + 2 L-Methionine + 2 5'-Deoxyadenosine + 2 Oxidized [2Fe-2S] ferredoxin (R12423, EC 2.8.1.8). Catalysed by lipoyl synthase: Mfla_2501.
3. From the substrate of step 1: Octanoyl-[acp] <=> [Glycine cleavage system H]-N6-octanoyl-L-lysine. Octanoyl-[acp] + Glycine cleavage system H <=> [Glycine cleavage system H]-N6-octanoyl-L-lysine + Acyl-carrier protein (R12428, EC 2.3.1.181). Catalysed by lipoyl(octanoyl) transferase: Mfla_2500.
4. [Glycine cleavage system H]-N6-octanoyl-L-lysine <=> Dihydrolipoylprotein. [Glycine cleavage system H]-N6-octanoyl-L-lysine + [Fe-S] cluster scaffold protein carrying a [4Fe-4S]2+ cluster + 2 S-Adenosyl-L-methionine + 2 Reduced [2Fe-2S] ferredoxin + 8 H+ <=> Dihydrolipoylprotein + [Fe-S] cluster scaffold protein + 2 Hydrogen sulfide + 4 Fe2+ + 2 L-Methionine + 2 5'-Deoxyadenosine + 2 Oxidized [2Fe-2S] ferredoxin (R12424, EC 2.8.1.8). Catalysed by lipoyl synthase: Mfla_2501.

## Reaction sequence 37
1. 1,6-Anhydro-N-acetyl-beta-muramate <=> N-Acetylmuramic acid 6-phosphate. ATP + 1,6-Anhydro-N-acetyl-beta-muramate + H2O <=> ADP + N-Acetylmuramic acid 6-phosphate (R12755, EC 2.7.1.170). Catalysed by anhydro-N-acetylmuramic acid kinase: Mfla_0062.
2. N-Acetylmuramic acid 6-phosphate <=> N-Acetylmuramate. N-Acetylmuramic acid 6-phosphate + H2O <=> N-Acetylmuramate + Orthophosphate (R11785, EC 3.1.3.105). Catalysed by N-acetyl-D-muramate 6-phosphate phosphatase: Mfla_1575.
3. N-Acetylmuramate <=> N-Acetylmuramic acid alpha-1-phosphate. N-Acetylmuramate + ATP <=> N-Acetylmuramic acid alpha-1-phosphate + ADP (R11024, EC 2.7.1.221). Catalysed by N-acetylmuramate 1-kinase: Mfla_2148.
4. N-Acetylmuramic acid alpha-1-phosphate <=> UDP-N-acetylmuramate. N-Acetylmuramic acid alpha-1-phosphate + UTP <=> UDP-N-acetylmuramate + Diphosphate (R11025, EC 2.7.7.99). Catalysed by N-acetyl-alpha-D-muramate 1-phosphate uridylyltransferase: Mfla_2147.

## Reaction sequence 38
1. 3-Phospho-D-glycerate <=> 3-Phosphonooxypyruvate. 3-Phospho-D-glycerate + NAD+ <=> 3-Phosphonooxypyruvate + NADH + H+ (R01513, EC 1.1.1.95). Catalysed by D-3-phosphoglycerate dehydrogenase / 2-oxoglutarate reductase: Mfla_0724.
2. 3-Phosphonooxypyruvate <=> O-Phospho-L-serine. O-Phospho-L-serine + 2-Oxoglutarate <=> 3-Phosphonooxypyruvate + L-Glutamate (R04173, EC 2.6.1.52). Catalysed by phosphoserine aminotransferase: Mfla_1687.
3. O-Phospho-L-serine <=> L-Serine. O-Phospho-L-serine + H2O <=> L-Serine + Orthophosphate (R00582, EC 3.1.3.3). Catalysed by phosphoserine phosphatase: Mfla_1890.

## Reaction sequence 39
1. L-Glutamate <=> L-Glutamyl 5-phosphate. ATP + L-Glutamate <=> ADP + L-Glutamyl 5-phosphate (R00239, EC 2.7.2.11). Catalysed by glutamate 5-kinase: Mfla_2216.
2. L-Glutamyl 5-phosphate <=> L-Glutamate 5-semialdehyde. L-Glutamate 5-semialdehyde + Orthophosphate + NADP+ <=> L-Glutamyl 5-phosphate + NADPH + H+ (R03313, EC 1.2.1.41). Catalysed by glutamate-5-semialdehyde dehydrogenase: Mfla_2158.
3. L-Glutamate 5-semialdehyde <=> (S)-1-Pyrroline-5-carboxylate. L-Glutamate 5-semialdehyde <=> (S)-1-Pyrroline-5-carboxylate + H2O (R03314). Non-enzymatic.
4. (S)-1-Pyrroline-5-carboxylate <=> L-Proline. L-Proline + NADP+ <=> (S)-1-Pyrroline-5-carboxylate + NADPH + H+ (R01251, EC 1.5.1.2). Catalysed by pyrroline-5-carboxylate reductase: Mfla_2109.

## Reaction sequence 40
1. alpha-D-Glucose <=> alpha-D-Glucose 6-phosphate. ATP + alpha-D-Glucose <=> ADP + alpha-D-Glucose 6-phosphate (R01786, EC 2.7.1.2). Catalysed by glucokinase: Mfla_1371.
2. alpha-D-Glucose 6-phosphate <=> D-Glucose 1-phosphate. D-Glucose 1-phosphate <=> alpha-D-Glucose 6-phosphate (R00959, EC 5.4.2.2). Catalysed by phosphoglucomutase: Mfla_1925; phosphomannomutase / phosphoglucomutase: Mfla_1921.
3. D-Glucose 1-phosphate <=> UDP-glucose. UTP + D-Glucose 1-phosphate <=> Diphosphate + UDP-glucose (R00289, EC 2.7.7.9). Catalysed by UTP--glucose-1-phosphate uridylyltransferase: Mfla_1279.

## Reaction sequence 41
1. D-Fructose 6-phosphate <=> D-arabino-Hex-3-ulose 6-phosphate. D-arabino-Hex-3-ulose 6-phosphate <=> D-Fructose 6-phosphate (R05339, EC 5.3.1.27). Catalysed by 6-phospho-3-hexuloisomerase: Mfla_1653.
2. D-arabino-Hex-3-ulose 6-phosphate <=> D-Ribulose 5-phosphate. D-Ribulose 5-phosphate + Formaldehyde <=> D-arabino-Hex-3-ulose 6-phosphate (R05338, EC 4.1.2.43). Catalysed by 3-hexulose-6-phosphate synthase: Mfla_0250, Mfla_1654.
3. D-Ribulose 5-phosphate <=> D-Ribose 5-phosphate. Reaction R01056 (Mfla_0129, Mfla_0962, Mfla_1106), as in step 5 of reaction sequence 3.

## Reaction sequence 42
1. Phosphatidate <=> CDP-diacylglycerol. CTP + Phosphatidate <=> Diphosphate + CDP-diacylglycerol (R01799, EC 2.7.7.41). Catalysed by phosphatidate cytidylyltransferase: Mfla_1525.
2. CDP-diacylglycerol <=> Phosphatidylserine. CDP-diacylglycerol + L-Serine <=> CMP + Phosphatidylserine (R01800, EC 2.7.8.8). Catalysed by CDP-diacylglycerol---serine O-phosphatidyltransferase: Mfla_0515.
3. Phosphatidylserine <=> Phosphatidylethanolamine. Phosphatidylserine <=> Phosphatidylethanolamine + CO2 (R02055, EC 4.1.1.65). Catalysed by phosphatidylserine decarboxylase: Mfla_2122.

## Reaction sequence 43
1. Carbamoyl phosphate + L-Ornithine <=> L-Citrulline. Carbamoyl phosphate + L-Ornithine <=> Orthophosphate + L-Citrulline (R01398, EC 2.1.3.3). Catalysed by ornithine carbamoyltransferase: Mfla_1709.
2. L-Citrulline + L-Aspartate <=> N-(L-Arginino)succinate. ATP + L-Citrulline + L-Aspartate <=> AMP + Diphosphate + N-(L-Arginino)succinate (R01954, EC 6.3.4.5). Catalysed by argininosuccinate synthase: Mfla_1708.
3. N-(L-Arginino)succinate <=> L-Arginine + Fumarate. N-(L-Arginino)succinate <=> Fumarate + L-Arginine (R01086, EC 4.3.2.1). Catalysed by argininosuccinate lyase: Mfla_0038.

## Reaction sequence 44
1. D-Fructose 6-phosphate <=> D-Mannose 6-phosphate. D-Mannose 6-phosphate <=> D-Fructose 6-phosphate (R00772, EC 5.3.1.8). Catalysed by mannose-1-phosphate guanylyltransferase / mannose-6-phosphate isomerase: Mfla_1268, Mfla_2012.
2. D-Mannose 6-phosphate <=> D-Mannose 1-phosphate (R01818, EC 5.4.2.8). Catalysed by phosphomannomutase / phosphoglucomutase: Mfla_1921.
3. D-Mannose 1-phosphate <=> GDP-mannose. GTP + D-Mannose 1-phosphate <=> Diphosphate + GDP-mannose (R00885, EC 2.7.7.13). Catalysed by mannose-1-phosphate guanylyltransferase / mannose-6-phosphate isomerase: Mfla_1268, Mfla_2012.

## Reaction sequence 45
1. GDP-mannose <=> GDP-4-dehydro-6-deoxy-D-mannose. GDP-mannose <=> GDP-4-dehydro-6-deoxy-D-mannose + H2O (R00888, EC 4.2.1.47). Catalysed by GDPmannose 4,6-dehydratase: Mfla_1271.
2. GDP-4-dehydro-6-deoxy-D-mannose <=> GDP-6-deoxy-D-talose. GDP-6-deoxy-D-talose + NAD+ <=> GDP-4-dehydro-6-deoxy-D-mannose + NADH + H+ (R03396, EC 1.1.1.135). Catalysed by GDP-6-deoxy-D-talose 4-dehydrogenase: Mfla_1272. Alternatively: GDP-6-deoxy-D-talose + NADP+ <=> GDP-4-dehydro-6-deoxy-D-mannose + NADPH + H+ (R03398, EC 1.1.1.135). Catalysed by GDP-6-deoxy-D-talose 4-dehydrogenase: Mfla_1272.

## Reaction sequence 46
1. L-Glutamate <=> gamma-L-Glutamyl-L-cysteine. ATP + L-Glutamate + L-Cysteine <=> ADP + Orthophosphate + gamma-L-Glutamyl-L-cysteine (R00894, EC 6.3.2.2). Catalysed by glutamate---cysteine ligase: Mfla_2516.
2. gamma-L-Glutamyl-L-cysteine <=> Glutathione. ATP + gamma-L-Glutamyl-L-cysteine + Glycine <=> ADP + Orthophosphate + Glutathione (R00497, EC 6.3.2.3). Catalysed by glutathione synthase: Mfla_2517.

## Reaction sequence 47
1. Acetyl-CoA <=> Acetyl phosphate. Acetyl-CoA + Orthophosphate <=> CoA + Acetyl phosphate (R00230, EC 2.3.1.8). Catalysed by phosphate acetyltransferase: Mfla_0740.
2. Acetyl phosphate <=> Acetate. ATP + Acetate <=> ADP + Acetyl phosphate (R00315, EC 2.7.2.1). Catalysed by acetate kinase: Mfla_0741.

## Reaction sequence 48
1. UDP-glucose <=> UDP-alpha-D-galactose (R00291, EC 5.1.3.2). Catalysed by UDP-glucose 4-epimerase: Mfla_2007.
2. UDP-alpha-D-galactose <=> UDP-alpha-D-galactofuranose (R00505, EC 5.4.99.9). Catalysed by UDP-galactopyranose mutase: Mfla_1194.

## Reaction sequence 49 (genes listed for only part of it)
1. CO2 + D-Ribulose 1,5-bisphosphate <=> 3-Phospho-D-glycerate. Reaction R00024. No gene is listed for this step.
2. 3-Phospho-D-glycerate <=> 3-Phospho-D-glyceroyl phosphate. Reaction R01512 (Mfla_2247), as in step 3 of reaction sequence 17.
3. 3-Phospho-D-glyceroyl phosphate <=> D-Glyceraldehyde 3-phosphate. Reaction R01061 (Mfla_2248), as in step 2 of reaction sequence 17.
4. D-Glyceraldehyde 3-phosphate <=> Glycerone phosphate. Reaction R01015 (Mfla_2064), as in step 1 of reaction sequence 17.
5. D-Glyceraldehyde 3-phosphate + Glycerone phosphate <=> D-Fructose 1,6-bisphosphate. D-Fructose 1,6-bisphosphate <=> Glycerone phosphate + D-Glyceraldehyde 3-phosphate (R01068, EC 4.1.2.13). Catalysed by fructose-bisphosphate aldolase, class II: Mfla_2243.
6. D-Fructose 1,6-bisphosphate <=> D-Fructose 6-phosphate. D-Fructose 1,6-bisphosphate + H2O <=> D-Fructose 6-phosphate + Orthophosphate (R00762, EC 3.1.3.11). Catalysed by fructose-1,6-bisphosphatase I / sedoheptulose-1,7-bisphosphatase: Mfla_0586.
7. D-Fructose 6-phosphate + D-Glyceraldehyde 3-phosphate <=> D-Erythrose 4-phosphate + D-Xylulose 5-phosphate. Reaction R01067 (Mfla_2249), as in step 8 of reaction sequence 3.
8. D-Erythrose 4-phosphate + Glycerone phosphate <=> Sedoheptulose 1,7-bisphosphate. Sedoheptulose 1,7-bisphosphate <=> Glycerone phosphate + D-Erythrose 4-phosphate (R01829, EC 4.1.2.13). Catalysed by fructose-bisphosphate aldolase, class II: Mfla_2243.
9. From the product of step 7: D-Erythrose 4-phosphate + D-Fructose 6-phosphate <=> Sedoheptulose 7-phosphate + D-Glyceraldehyde 3-phosphate. Reaction R08575 (Mfla_1655), as in step 7 of reaction sequence 3.
10. From the product of step 8: Sedoheptulose 1,7-bisphosphate <=> Sedoheptulose 7-phosphate. Sedoheptulose 1,7-bisphosphate + H2O <=> Sedoheptulose 7-phosphate + Orthophosphate (R01845, EC 3.1.3.11, 3.1.3.37). Catalysed by fructose-1,6-bisphosphatase I / sedoheptulose-1,7-bisphosphatase: Mfla_0586.
11. Sedoheptulose 7-phosphate + D-Glyceraldehyde 3-phosphate <=> D-Ribose 5-phosphate + D-Xylulose 5-phosphate. Reaction R01641 (Mfla_2249), as in step 6 of reaction sequence 3.
12. D-Ribose 5-phosphate <=> D-Ribulose 5-phosphate. Reaction R01056 (Mfla_0129, Mfla_0962, Mfla_1106), as in step 5 of reaction sequence 3.
13. From the product of step 11: D-Xylulose 5-phosphate <=> D-Ribulose 5-phosphate. Reaction R01529 (Mfla_2472), as in step 4 of reaction sequence 3.
14. D-Ribulose 5-phosphate <=> D-Ribulose 1,5-bisphosphate. Reaction R01523. No gene is listed for this step.

## Reaction sequence 50 (genes listed for only part of it)
1. Acetyl-CoA + Oxaloacetate <=> Citrate. Reaction R00351 (Mfla_0061), as in step 1 of reaction sequence 14.
2. Citrate <=> Isocitrate. Reaction R01325 (Mfla_1817), as in step 2 of reaction sequence 14. Then: Reaction R01900 (Mfla_1817), as in step 2 of reaction sequence 14. Alternatively: Reaction R01324 (Mfla_1817), as in step 2 of reaction sequence 14.
3. Isocitrate <=> 2-Oxoglutarate. Reaction R01899 (Mfla_2139), as in step 3 of reaction sequence 14. Then: Reaction R00268 (Mfla_2139), as in step 3 of reaction sequence 14. Alternatively: Reaction R00267 (Mfla_2139), as in step 3 of reaction sequence 14.
4. 2-Oxoglutarate + Enzyme N6-(lipoyl)lysine => [Dihydrolipoyllysine-residue succinyltransferase] S-succinyldihydrolipoyllysine. Reaction R00621 then R03316 or R01700. No gene is listed for this step.
5. [Dihydrolipoyllysine-residue succinyltransferase] S-succinyldihydrolipoyllysine => Succinyl-CoA + Enzyme N6-(dihydrolipoyl)lysine. Reaction R02570. No gene is listed for this step.
6. Enzyme N6-(dihydrolipoyl)lysine <=> Enzyme N6-(lipoyl)lysine. Enzyme N6-(dihydrolipoyl)lysine + NAD+ <=> Enzyme N6-(lipoyl)lysine + NADH + H+ (R07618, EC 1.8.1.4). Catalysed by dihydrolipoyl dehydrogenase: Mfla_2076.
7. Succinyl-CoA <=> Succinate. ATP + Succinate + CoA <=> ADP + Orthophosphate + Succinyl-CoA (R00405, EC 6.2.1.5). Catalysed by succinyl-CoA synthetase alpha subunit: Mfla_1888; succinyl-CoA synthetase beta subunit: Mfla_1889.
8. Succinate <=> Fumarate. Reaction R02164. No gene is listed for this step.
9. Fumarate <=> (S)-Malate. (S)-Malate <=> Fumarate + H2O (R01082, EC 4.2.1.2). Catalysed by fumarate hydratase, class I: Mfla_1918.
10. (S)-Malate <=> Oxaloacetate. (S)-Malate + Quinone <=> Oxaloacetate + Hydroquinone (R00361, EC 1.1.5.4). Catalysed by malate dehydrogenase (quinone): Mfla_0011.

## Reaction sequence 51 (genes listed for only part of it)
1. UDP-N-acetyl-alpha-D-glucosamine <=> UDP-3-O-(3-hydroxytetradecanoyl)-N-acetylglucosamine. (3R)-3-Hydroxytetradecanoyl-[acyl-carrier protein] + UDP-N-acetyl-alpha-D-glucosamine <=> Acyl-carrier protein + UDP-3-O-(3-hydroxytetradecanoyl)-N-acetylglucosamine (R04567, EC 2.3.1.129). Catalysed by UDP-N-acetylglucosamine acyltransferase: Mfla_1518.
2. UDP-3-O-(3-hydroxytetradecanoyl)-N-acetylglucosamine <=> UDP-3-O-(3-hydroxytetradecanoyl)-D-glucosamine. UDP-3-O-(3-hydroxytetradecanoyl)-N-acetylglucosamine + H2O <=> UDP-3-O-(3-hydroxytetradecanoyl)-D-glucosamine + Acetate (R04587, EC 3.5.1.108). Catalysed by UDP-3-O-[3-hydroxymyristoyl] N-acetylglucosamine deacetylase: Mfla_2262.
3. UDP-3-O-(3-hydroxytetradecanoyl)-D-glucosamine <=> UDP-2,3-bis(3-hydroxytetradecanoyl)glucosamine. UDP-3-O-(3-hydroxytetradecanoyl)-D-glucosamine + (3R)-3-Hydroxytetradecanoyl-[acyl-carrier protein] <=> UDP-2,3-bis(3-hydroxytetradecanoyl)glucosamine + Acyl-carrier protein (R04550, EC 2.3.1.191). Catalysed by UDP-3-O-[3-hydroxymyristoyl] glucosamine N-acyltransferase: Mfla_1520.
4. UDP-2,3-bis(3-hydroxytetradecanoyl)glucosamine <=> Lipid X. UDP-2,3-bis(3-hydroxytetradecanoyl)glucosamine + H2O <=> UMP + Lipid X (R04549, EC 3.6.1.54). Catalysed by UDP-2,3-diacylglucosamine hydrolase: Mfla_0495.
5. UDP-2,3-bis(3-hydroxytetradecanoyl)glucosamine + Lipid X <=> Lipid A disaccharide. UDP-2,3-bis(3-hydroxytetradecanoyl)glucosamine + Lipid X <=> UDP + Lipid A disaccharide (R04606, EC 2.4.1.182). Catalysed by lipid-A-disaccharide synthase: Mfla_1517.
6. Lipid A disaccharide <=> 2,3,2'3'-Tetrakis(3-hydroxytetradecanoyl)-D-glucosaminyl-1,6-beta-D-glucosamine 1,4'-bisphosphate. ATP + Lipid A disaccharide <=> ADP + 2,3,2'3'-Tetrakis(3-hydroxytetradecanoyl)-D-glucosaminyl-1,6-beta-D-glucosamine 1,4'-bisphosphate (R04657, EC 2.7.1.130). Catalysed by tetraacyldisaccharide 4'-kinase: Mfla_2089.
7. 2,3,2'3'-Tetrakis(3-hydroxytetradecanoyl)-D-glucosaminyl-1,6-beta-D-glucosamine 1,4'-bisphosphate <=> 3-Deoxy-D-manno-octulosonyl-lipid IV(A). 2,3,2'3'-Tetrakis(3-hydroxytetradecanoyl)-D-glucosaminyl-1,6-beta-D-glucosamine 1,4'-bisphosphate + CMP-3-deoxy-D-manno-octulosonate <=> 3-Deoxy-D-manno-octulosonyl-lipid IV(A) + CMP (R04658, EC 2.4.99.12). Catalysed by 3-deoxy-D-manno-octulosonic-acid transferase: Mfla_2536.
8. 3-Deoxy-D-manno-octulosonyl-lipid IV(A) <=> KDO2-lipid IVA. 3-Deoxy-D-manno-octulosonyl-lipid IV(A) + CMP-3-deoxy-D-manno-octulosonate <=> KDO2-lipid IVA + CMP (R05074, EC 2.4.99.13). Catalysed by 3-deoxy-D-manno-octulosonic-acid transferase: Mfla_2536.
9. KDO2-lipid IVA <=> Lauroyl-KDO2-lipid IV(A). Dodecanoyl-[acyl-carrier protein] + KDO2-lipid IVA <=> Lauroyl-KDO2-lipid IV(A) + Acyl-carrier protein (R05146, EC 2.3.1.241). Catalysed by Kdo2-lipid IVA lauroyltransferase/acyltransferase: Mfla_0195.
10. Lauroyl-KDO2-lipid IV(A) <=> KDO2-lipid A. Reaction R05075. No gene is listed for this step.

## Reaction sequence 52 (genes listed for only part of it)
1. GTP <=> 2,5-Diamino-6-(5-phospho-D-ribosylamino)pyrimidin-4(3H)-one. GTP + 4 H2O <=> Formate + 2,5-Diamino-6-(5-phospho-D-ribosylamino)pyrimidin-4(3H)-one + 2 Orthophosphate (R00425, EC 3.5.4.25). Catalysed by GTP cyclohydrolase II: Mfla_1358; 3,4-dihydroxy 2-butanone 4-phosphate synthase / GTP cyclohydrolase II: Mfla_2098.
2. 2,5-Diamino-6-(5-phospho-D-ribosylamino)pyrimidin-4(3H)-one <=> 5-Amino-6-(5'-phosphoribosylamino)uracil. 2,5-Diamino-6-(5-phospho-D-ribosylamino)pyrimidin-4(3H)-one + H2O <=> 5-Amino-6-(5'-phosphoribosylamino)uracil + Ammonia (R03459, EC 3.5.4.26). Catalysed by diaminohydroxyphosphoribosylaminopyrimidine deaminase / 5-amino-6-(5-phosphoribosylamino)uracil reductase: Mfla_1915.
3. 5-Amino-6-(5'-phosphoribosylamino)uracil <=> 5-Amino-6-(5'-phospho-D-ribitylamino)uracil. 5-Amino-6-(5'-phospho-D-ribitylamino)uracil + NADP+ <=> 5-Amino-6-(5'-phosphoribosylamino)uracil + NADPH + H+ (R03458, EC 1.1.1.193). Catalysed by diaminohydroxyphosphoribosylaminopyrimidine deaminase / 5-amino-6-(5-phosphoribosylamino)uracil reductase: Mfla_1915.
4. 5-Amino-6-(5'-phospho-D-ribitylamino)uracil <=> 5-Amino-6-(1-D-ribitylamino)uracil. Reaction R07280. No gene is listed for this step.
5. New starting compound: D-Ribulose 5-phosphate <=> L-3,4-Dihydroxybutan-2-one 4-phosphate. D-Ribulose 5-phosphate <=> L-3,4-Dihydroxybutan-2-one 4-phosphate + Formate (R07281, EC 4.1.99.12). Catalysed by 3,4-dihydroxy 2-butanone 4-phosphate synthase / GTP cyclohydrolase II: Mfla_2098.
6. 5-Amino-6-(1-D-ribitylamino)uracil + L-3,4-Dihydroxybutan-2-one 4-phosphate <=> 6,7-Dimethyl-8-(D-ribityl)lumazine. 5-Amino-6-(1-D-ribitylamino)uracil + L-3,4-Dihydroxybutan-2-one 4-phosphate <=> 6,7-Dimethyl-8-(D-ribityl)lumazine + 2 H2O + Orthophosphate (R04457, EC 2.5.1.78). Catalysed by 6,7-dimethyl-8-ribityllumazine synthase: Mfla_0492.
7. 6,7-Dimethyl-8-(D-ribityl)lumazine <=> Riboflavin. 2 6,7-Dimethyl-8-(D-ribityl)lumazine <=> Riboflavin + 5-Amino-6-(1-D-ribitylamino)uracil (R00066, EC 2.5.1.9). Catalysed by riboflavin synthase: Mfla_2097.
8. Riboflavin <=> FMN. ATP + Riboflavin <=> ADP + FMN (R00549, EC 2.7.1.26). Catalysed by riboflavin kinase / FMN adenylyltransferase: Mfla_2209.
9. FMN <=> FAD. ATP + FMN <=> Diphosphate + FAD (R00161, EC 2.7.7.2). Catalysed by riboflavin kinase / FMN adenylyltransferase: Mfla_2209.

## Reaction sequence 53 (genes listed for only part of it)
1. Chorismate <=> 4-Hydroxybenzoate. 4-Hydroxybenzoate + Pyruvate <=> Chorismate (R01302, EC 4.1.3.40). Catalysed by chorismate lyase: Mfla_0053.
2. 4-Hydroxybenzoate + all-trans-Polyprenyl diphosphate <=> 4-Hydroxy-3-polyprenylbenzoate. all-trans-Polyprenyl diphosphate + 4-Hydroxybenzoate <=> 4-Hydroxy-3-polyprenylbenzoate + Diphosphate (R05000, EC 2.5.1.39). Catalysed by 4-hydroxybenzoate polyprenyltransferase: Mfla_0054.
3. 4-Hydroxy-3-polyprenylbenzoate <=> 2-Polyprenylphenol. Reaction R04985. No gene is listed for this step.
4. 2-Polyprenylphenol <=> 2-Polyprenyl-6-hydroxyphenol. 2-Polyprenylphenol + NADPH + H+ + Oxygen <=> 2-Polyprenyl-6-hydroxyphenol + NADP+ + H2O (R08768, EC 1.14.13.240). Catalysed by 2-polyprenylphenol 6-hydroxylase: Mfla_2144.
5. 2-Polyprenyl-6-hydroxyphenol <=> 2-Polyprenyl-6-methoxyphenol. 2-Polyprenyl-6-hydroxyphenol + S-Adenosyl-L-methionine <=> 2-Polyprenyl-6-methoxyphenol + S-Adenosyl-L-homocysteine (R08769, EC 2.1.1.222). Catalysed by 2-polyprenyl-6-hydroxyphenyl methylase / 3-demethylubiquinone-9 3-methyltransferase: Mfla_1576.
6. 2-Polyprenyl-6-methoxyphenol <=> 2-Methoxy-6-all-trans-polyprenyl-1,4-benzoquinol. 2-Polyprenyl-6-methoxyphenol + Oxygen <=> 2-Methoxy-6-all-trans-polyprenyl-1,4-benzoquinol + H2O (R12658, EC 1.14.13.-). Catalysed by 2-octaprenyl-6-methoxyphenol hydroxylase: Mfla_2145.
7. 2-Methoxy-6-all-trans-polyprenyl-1,4-benzoquinol <=> 5-Methoxy-2-methyl-3-(all-trans-polyprenyl)benzene-1,4-diol. S-Adenosyl-L-methionine + 2-Methoxy-6-all-trans-polyprenyl-1,4-benzoquinol <=> S-Adenosyl-L-homocysteine + 5-Methoxy-2-methyl-3-(all-trans-polyprenyl)benzene-1,4-diol (R09737, EC 2.1.1.201). Catalysed by demethylmenaquinone methyltransferase / 2-methoxy-6-polyprenyl-1,4-benzoquinol methylase: Mfla_0698.
8. 5-Methoxy-2-methyl-3-(all-trans-polyprenyl)benzene-1,4-diol <=> 3-Demethylubiquinol. 5-Methoxy-2-methyl-3-(all-trans-polyprenyl)benzene-1,4-diol + Reduced acceptor + Oxygen <=> 3-Demethylubiquinol + Acceptor + H2O (R12067, EC 1.14.99.60). Catalysed by 3-demethoxyubiquinol 3-hydroxylase: Mfla_2503.
9. 3-Demethylubiquinol <=> Ubiquinol. S-Adenosyl-L-methionine + 3-Demethylubiquinol <=> S-Adenosyl-L-homocysteine + Ubiquinol (R12657, EC 2.1.1.64). Catalysed by 2-polyprenyl-6-hydroxyphenyl methylase / 3-demethylubiquinone-9 3-methyltransferase: Mfla_1576.

## Reaction sequence 54 (genes listed for only part of it)
1. L-Aspartate <=> 4-Phospho-L-aspartate. Reaction R00480 (Mfla_0567), as in step 1 of reaction sequence 6.
2. 4-Phospho-L-aspartate <=> L-Aspartate 4-semialdehyde. Reaction R02291 (Mfla_1702), as in step 2 of reaction sequence 6.
3. L-Aspartate 4-semialdehyde <=> L-Homoserine. Reaction R01773 (Mfla_0904, Mfla_1048), as in step 3 of reaction sequence 18. Alternatively: Reaction R01775 (Mfla_0904, Mfla_1048), as in step 3 of reaction sequence 18.
4. L-Homoserine <=> O-Succinyl-L-homoserine. Succinyl-CoA + L-Homoserine <=> CoA + O-Succinyl-L-homoserine (R01777, EC 2.3.1.46). Catalysed by homoserine O-acetyltransferase/O-succinyltransferase: Mfla_2480, Mfla_2563.
5. O-Succinyl-L-homoserine <=> L-Cystathionine. Reaction R03260. No gene is listed for this step.
6. From the product of step 3: L-Homoserine <=> O-Phospho-L-homoserine. Reaction R01771 (Mfla_0361), as in step 4 of reaction sequence 18.
7. O-Phospho-L-homoserine <=> L-Cystathionine. Reaction R13363. No gene is listed for this step.
8. L-Cystathionine <=> L-Homocysteine. Reaction R01286. No gene is listed for this step.
9. L-Homocysteine <=> L-Methionine. 5-Methyltetrahydrofolate + L-Homocysteine <=> Tetrahydrofolate + L-Methionine (R00946, EC 2.1.1.13). Catalysed by 5-methyltetrahydrofolate--homocysteine methyltransferase: Mfla_2509. Alternatively: 5-Methyltetrahydropteroyltri-L-glutamate + L-Homocysteine <=> Tetrahydropteroyltri-L-glutamate + L-Methionine (R04405, EC 2.1.1.14). Catalysed by 5-methyltetrahydropteroyltriglutamate--homocysteine methyltransferase: Mfla_2571.

## Reaction sequence 55 (genes listed for only part of it)
1. D-Glyceraldehyde 3-phosphate + Pyruvate <=> 1-Deoxy-D-xylulose 5-phosphate. Pyruvate + D-Glyceraldehyde 3-phosphate <=> 1-Deoxy-D-xylulose 5-phosphate + CO2 (R05636, EC 2.2.1.7). Catalysed by 1-deoxy-D-xylulose-5-phosphate synthase: Mfla_2133.
2. 1-Deoxy-D-xylulose 5-phosphate <=> 2-C-Methyl-D-erythritol 4-phosphate. 2-C-Methyl-D-erythritol 4-phosphate + NADP+ <=> 1-Deoxy-D-xylulose 5-phosphate + NADPH + H+ (R05688, EC 1.1.1.267). Catalysed by 1-deoxy-D-xylulose-5-phosphate reductoisomerase: Mfla_1524.
3. 2-C-Methyl-D-erythritol 4-phosphate <=> 4-(Cytidine 5'-diphospho)-2-C-methyl-D-erythritol. 2-C-Methyl-D-erythritol 4-phosphate + CTP <=> 4-(Cytidine 5'-diphospho)-2-C-methyl-D-erythritol + Diphosphate (R05633, EC 2.7.7.60). Catalysed by 2-C-methyl-D-erythritol 4-phosphate cytidylyltransferase: Mfla_1116.
4. 4-(Cytidine 5'-diphospho)-2-C-methyl-D-erythritol <=> 2-Phospho-4-(cytidine 5'-diphospho)-2-C-methyl-D-erythritol. 4-(Cytidine 5'-diphospho)-2-C-methyl-D-erythritol + ATP <=> 2-Phospho-4-(cytidine 5'-diphospho)-2-C-methyl-D-erythritol + ADP (R05634, EC 2.7.1.148). Catalysed by 4-diphosphocytidyl-2-C-methyl-D-erythritol kinase: Mfla_0679.
5. 2-Phospho-4-(cytidine 5'-diphospho)-2-C-methyl-D-erythritol <=> 2-C-Methyl-D-erythritol 2,4-cyclodiphosphate. 2-Phospho-4-(cytidine 5'-diphospho)-2-C-methyl-D-erythritol <=> 2-C-Methyl-D-erythritol 2,4-cyclodiphosphate + CMP (R05637, EC 4.6.1.12). Catalysed by 2-C-methyl-D-erythritol 2,4-cyclodiphosphate synthase: Mfla_1117.
6. 2-C-Methyl-D-erythritol 2,4-cyclodiphosphate <=> 1-Hydroxy-2-methyl-2-butenyl 4-diphosphate. 2-C-Methyl-D-erythritol 2,4-cyclodiphosphate + 2 Reduced ferredoxin <=> 1-Hydroxy-2-methyl-2-butenyl 4-diphosphate + H2O + 2 Oxidized ferredoxin (R08689, EC 1.17.7.1). Catalysed by (E)-4-hydroxy-3-methylbut-2-enyl-diphosphate synthase: Mfla_1620. Alternatively: 1-Hydroxy-2-methyl-2-butenyl 4-diphosphate + H2O + Oxidized flavodoxin <=> 2-C-Methyl-D-erythritol 2,4-cyclodiphosphate + Reduced flavodoxin (R10859, EC 1.17.7.3). Catalysed by (E)-4-hydroxy-3-methylbut-2-enyl-diphosphate synthase: Mfla_1620.
7. 1-Hydroxy-2-methyl-2-butenyl 4-diphosphate <=> Isopentenyl diphosphate. 1-Hydroxy-2-methyl-2-butenyl 4-diphosphate + 2 Reduced ferredoxin + 2 H+ <=> Isopentenyl diphosphate + 2 Oxidized ferredoxin + H2O (R05884, EC 1.17.7.4). Catalysed by 4-hydroxy-3-methylbut-2-en-1-yl diphosphate reductase: Mfla_2431.
8. Isopentenyl diphosphate <=> Dimethylallyl diphosphate. Reaction R01123. No gene is listed for this step.

## Reaction sequence 56
1. Malonyl-[acyl-carrier protein] <=> Malonyl-[acp] methyl ester. S-Adenosyl-L-methionine + Malonyl-[acyl-carrier protein] <=> S-Adenosyl-L-homocysteine + Malonyl-[acp] methyl ester (R09543, EC 2.1.1.197). Catalysed by malonyl-CoA O-methyltransferase: Mfla_2161.
2. Malonyl-[acp] methyl ester <=> 3-Ketoglutaryl-[acp] methyl ester. Malonyl-[acp] methyl ester + Malonyl-[acyl-carrier protein] <=> 3-Ketoglutaryl-[acp] methyl ester + CO2 + Acyl-carrier protein (R10115, EC 2.3.1.179, 2.3.1.41). Catalysed by 3-oxoacyl-[acyl-carrier-protein] synthase I: Mfla_1893; 3-oxoacyl-[acyl-carrier-protein] synthase II: Mfla_1503.

The pathway described above: Metabolic pathways - Methylobacillus flagellatus
KEGG pathway mfa01100
